Cell cycle - Caulobacter - Leisingera sp. M523
KEGG pathway leim04112
Organism: Leisingera sp. M523 (Prokaryotes > Bacteria > Alphaproteobacteria > Leisingera)
Derived from the reference map by orthology, which does not show that the pathway is active here.
Class: Cellular Processes > Cell growth and death

## Interactions and regulation (reference wiring, genes placed by orthology)
Key: -> activation, -| inhibition, => induced expression, =| repressed expression, --- binding, -+- dissociation, ..> indirect effect, -/- lost interaction, ... state change.
dnaA => K3557_06775 [dnaB]/K3557_11105 [dnaB]
K3557_08855 [cckA] -> K3557_08345 [chpT] (phosphorylation)
K3557_08345 [chpT] -> K3557_09340 [ctrA] (phosphorylation)
K3557_09340 [ctrA] => K3557_11785 [ftsQ]; ftsZ; ftsA; ftsW; K3557_11815 [murG]; K3557_19525 [ccrM]; K3557_03290 [flp]/K3557_03295 [flp]/K3557_03300 [flp]; K3557_12545 [pleD]
lon -| K3557_19525 [ccrM]
the complex of K3557_09755 [clpP] + clpX -| K3557_09340 [ctrA]

## Genes
lon (K3557_10890): (GenBank) endopeptidase La [K01338; EC 3.4.21.53]
K3557_09755: ATP-dependent Clp protease proteolytic subunit [K01358; EC 3.4.21.92]
dnaA (K3557_17885): (GenBank) chromosomal replication initiator protein DnaA [K02313]
K3557_06775: AAA family ATPase [K02314; EC 5.6.2.3]
K3557_11105: replicative DNA helicase [K02314; EC 5.6.2.3]
K3557_12545: diguanylate cyclase [K02488; EC 2.7.7.65]
K3557_11815: UDP-N-acetylglucosamine--N-acetylmuramyl-(pentapeptide) pyrophosphoryl-undecaprenol N-acetylglucosamine transferase [K02563; EC 2.4.1.227]
K3557_03290: hypothetical protein [K02651]
K3557_03295: hypothetical protein [K02651]
K3557_03300: hypothetical protein [K02651]
ftsZ (K3557_11775): (GenBank) cell division protein FtsZ [K03531]
clpX (K3557_09750): (GenBank) ATP-dependent Clp protease ATP-binding subunit ClpX [K03544]
ftsW (K3557_11820): (GenBank) putative lipid II flippase FtsW [K03588; EC 2.4.99.28]
K3557_11785: cell division protein FtsQ/DivIB [K03589]
ftsA (K3557_11780): (GenBank) cell division protein FtsA [K03590]
rseP (K3557_09385): (GenBank) RIP metalloprotease RseP [K11749; EC 3.4.24.-]
K3557_19525: site-specific DNA-methyltransferase [K13581; EC 2.1.1.72]
K3557_09340: response regulator transcription factor [K13584]
K3557_08855: response regulator [K13587; EC 2.7.13.3]
K3557_08345: histidine phosphotransferase [K13588]
